Phenylpropanoid biosynthesis in Limosilactobacillus reuteri
Subsystem of Lactobacillus reuteri strain 111f (Tjmoutinho/Lactobacillus), a genome-scale metabolic model of Limosilactobacillus reuteri. It holds 4 reactions and 1 gene.
The model file names no subsystems; reactions are grouped by the subsystem or pathway that their identifiers have in BiGG, VMH, KEGG or MetaCyc, so a group may be only a fragment of its pathway.

- H2O + NAD + Sinapaldehyde ⇌ NADH + 2 H+ + Sinapate in the cytosol. sinapoyl aldehyde:NAD oxidoreductase (EC 1.2.1.68), encoded by 1598_._334_._peg_._1704.
- H2O + NADP + Sinapaldehyde ⇌ NADPH + 2 H+ + Sinapate in the cytosol. sinapoyl aldehyde:NADP oxidoreductase (EC 1.2.1.68), encoded by 1598_._334_._peg_._1704.
- H2O + NAD + Ferulaldehyde ⇌ NADH + 2 H+ + Ferulate in the cytosol. Coniferyl aldehyde:NAD oxidoreductase (EC 1.2.1.68), encoded by 1598_._334_._peg_._1704.
- H2O + NADP + Ferulaldehyde ⇌ NADPH + 2 H+ + Ferulate in the cytosol. Coniferyl aldehyde:NADP oxidoreductase (EC 1.2.1.68), encoded by 1598_._334_._peg_._1704.